One subsystem of AGORA2 Bacillus cereus R309803, a genome-scale metabolic model of Bacillus cereus R309803, version 2.01: 18 reactions and 44 genes.

- 2 Acetyl-CoA <-> Acetoacetyl-CoA + Coenzyme A in the cytosol. Acetyl Coenzyme A C-Acetyltransferase (EC 2.3.1.9), encoded by BCERE0009_RS25295 or (BCERE0009_RS13725 or BCERE0009_RS16530 or BCERE0009_RS19330 or WP_000659362.1 or BCERE0009_RS23785) or (BCERE0009_RS13725 or BCERE0009_RS23785 or BCERE0009_RS19330 or WP_001206336.1 or WP_001077974.1 or WP_000552066.1 or BCERE0009_RS16530 or WP_000047992.1).
- chorismate + L-glutamine -> anthranilate + L-glutamate + proton + Pyruvate in the cytosol. anthranilate synthase (EC 4.1.3.27), encoded by 526968.3.1327_1.peg or 526968.3.1328_2.peg.
- anthranilate + 5-Phospho-alpha-D-ribose 1-diphosphate -> Diphosphate + N-(5-Phospho-D-ribosyl)anthranilate in the cytosol. anthranilate phosphoribosyltransferase (EC 2.4.2.18), encoded by 526968.3.1329_5.peg.
- N-(5-Phospho-D-ribosyl)anthranilate <-> 1-(2-Carboxyphenylamino)-1-deoxy-D-ribulose 5-phosphate in the cytosol. phosphoribosylanthranilate isomerase (EC 5.3.1.24), encoded by 526968.3.1331_6.peg.
- 1-(2-Carboxyphenylamino)-1-deoxy-D-ribulose 5-phosphate + proton -> C-(3-Indolyl)-glycerol 3-phosphate + Carbon dioxide + Water in the cytosol. indole-3-glycerol-phosphate synthase (EC 4.1.1.48), encoded by 526968.3.1330_9.peg.
- C-(3-Indolyl)-glycerol 3-phosphate + L-serine -> Glyceraldehyde 3-phosphate + Water + L-tryptophan in the cytosol. tryptophan synthase (indoleglycerol phosphate) (EC 4.2.1.20), encoded by 526968.3.1332_11.peg or 526968.3.1333_10.peg.
- C-(3-Indolyl)-glycerol 3-phosphate <-> Glyceraldehyde 3-phosphate + Indole in the cytosol. (1S,2R)-1-C-(indol-3-yl)glycerol 3-phosphate (EC 4.2.1.20), encoded by (BCERE0009_RS05665 and BCERE0009_RS05660) or BCERE0009_RS21220.
- Indole + L-serine -> Water + L-tryptophan in the cytosol. tryptophan synthase (indole) (EC 4.2.1.122, 4.2.1.20), encoded by (BCERE0009_RS05660 and BCERE0009_RS05665) or BCERE0009_RS21220.
- O2 + L-tryptophan -> Carbon dioxide + Water + Indole-3-acetamide in the cytosol. Tryptophan 2-monooxygenase (EC 1.13.12.3), encoded by BCERE0009_RS09230 or BCERE0009_RS08900.
- O2 + L-tryptophan -> N-formyl-L-kynurenine in the cytosol. L-Tryptophan:Oxygen 2, 3-Oxidoreductase (Decyclizing) (EC 1.13.11.11, 1.13.11.52), encoded by (BCERE0009_RS11995 or WP_000661935.1) or (WP_000661935.1 or BCERE0009_RS11995).
- N-formyl-L-kynurenine + Water -> L-kynurenine + Formate + proton in the cytosol. N-Formyl-L-Kynurenine Amidohydrolase (EC 3.5.1.9), encoded by BCERE0009_RS11990.
- chorismate + Ammonium -> anthranilate + Water + proton + Pyruvate in the cytosol. anthranilate synthase 2 (EC 4.1.3.27), encoded by (BCERE0009_RS05635 and BCERE0009_RS05640) or (BCERE0009_RS10565 or WP_000312629.1).
- 5-(beta-Formylethyl)-4,6-dihydroxypicolinate + Water + Nicotinamide adenine dinucleotide phosphate <-> 5-(beta-Carboxyethyl)-4,6-dihydroxypicolinate + 2 proton + Nicotinamide adenine dinucleotide phosphate - reduced in the cytosol. 5-(2-Formylethyl)-4,6-dihydroxypicolinate: NADP+ Oxidoreductase, encoded by WP_000414854.1 or BCERE0009_RS17515 or WP_001290614.1 or BCERE0009_RS10940.
- 5-(beta-Formylethyl)-4,6-dihydroxypicolinate + Water + Nicotinamide adenine dinucleotide <-> 5-(beta-Carboxyethyl)-4,6-dihydroxypicolinate + 2 proton + Nicotinamide adenine dinucleotide - reduced in the cytosol. 5-(2-Formylethyl)-4,6-dihydroxypicolinate: NAD+ Oxidoreductase, encoded by WP_000414854.1 or BCERE0009_RS17515 or WP_001290614.1 or BCERE0009_RS10940.
- Water + 3-hydroxy-L-kynurenine -> 3-hydroxyanthranilate + L-alanine in the cytosol. 3-Hydroxy-L-Kynurenine Hydrolase (EC 3.7.1.3), encoded by BCERE0009_RS11985 or WP_000276264.1.
- 2 3-hydroxyanthranilate + 4 O2 -> Cinnavalininate + 2 Hydrogen peroxide + 4 proton + 2 superoxide in the cytosol. Catalase (EC 1.11.1.6), encoded by WP_000500334.1 or BCERE0009_RS05260 or BCERE0009_RS22665 or BCERE0009_RS13880 or WP_001069168.1 or WP_000344197.1.
- cis,cis-2-amino-3-(3-oxoprop-1-enyl)but-2-enedioate + proton -> 2-aminomuconate 6-semialdehyde(1-) + Carbon dioxide in the cytosol. Picolinic Acid Decarboxylase (EC 4.1.1.45), encoded by WP_000108798.1.
- 5-Methyltetrahydrofolate + Serotonin <-> 5-Methoxytryptamine + proton + 5,6,7,8-Tetrahydrofolate in the cytosol. serotonin O-methyltransferase, encoded by BCERE0009_RS05510 or WP_000428844.1.

Subsystem: Tryptophan metabolism